Ubiquinone and other terpenoid-quinone biosynthesis in Corynebacterium falsenii DSM 44353
Subsystem of KBase model GCF_000525655.1, a genome-scale metabolic model of Corynebacterium falsenii DSM 44353. It holds 14 reactions and 8 genes.
The model file names no subsystems; reactions are grouped by the subsystem or pathway that their identifiers have in BiGG, VMH, KEGG or MetaCyc, so a group may be only a fragment of its pathway.

- 2-Oxoglutarate + L-Tyrosine <=> L-Glutamate + p-hydroxyphenylpyruvate in the cytosol. L-Tyrosine:2-oxoglutarate aminotransferase (EC 2.6.1.1, 2.6.1.5, 2.6.1.57), encoded by BI88_RS03355 or (BI88_RS11155 and BI88_RS04475). KEGG R00734.
- Chorismate <=> Isochorismate in the cytosol. Chorismate hydroxymutase (EC 5.4.4.2, 5.4.99.6), encoded by BI88_RS06760. KEGG R01717.
- 2-Oxoglutarate + H+ + Isochorismate => CO2 + 2-Succinyl-5-enolpyruvyl-6-hydroxy-3-cyclohexene-1-carboxylate in the cytosol. 2-succinyl-5-enolpyruvyl-6-hydroxy-3-cyclohexene-1-carboxylate synthase (EC 2.2.1.9), encoded by BI88_RS10200. KEGG R08165.
- 2-Succinyl-5-enolpyruvyl-6-hydroxy-3-cyclohexene-1-carboxylate => Pyruvate + SHCHC in the cytosol. 2-succinyl-6-hydroxy-2,4-cyclohexadiene-1-carboxylate synthase (EC 4.2.99.20), no gene assigned. KEGG R08166.
- SHCHC => H2O + Succinylbenzoate in the cytosol. (1R,6R)-6-hydroxy-2-succinylcyclohexa-2,4-diene-1-carboxylate hydrolyase (2-succinylbenzoate-forming) (EC 4.2.1.113), encoded by BI88_RS10220. KEGG R04031.
- ATP + CoA + Succinylbenzoate => PPi + AMP + H+ + Succinylbenzoyl-CoA in the cytosol. O-Succinylbenzoate:CoA ligase (AMP-forming) (EC 6.2.1.26), encoded by BI88_RS10250. KEGG R04030.
- Succinylbenzoyl-CoA => CoA + 1-4-Dihydroxy-2-naphthoate in the cytosol. O-Succinylbenzoyl-CoA 1,4-dihydroxy-2-naphthoate-lyase (EC 4.1.3.36), encoded by BI88_RS10225. KEGG R04150.
- H+ + Succinylbenzoyl-CoA => H2O + 1,4-Dihydroxy-2-naphthoyl-CoA in the cytosol. 4-(2-carboxyphenyl)-4-oxobutanoyl-CoA dehydratase (cyclizing) (EC 4.1.3.36), encoded by BI88_RS10225. KEGG R07263.
- S-Adenosyl-L-methionine + 2-Octaprenyl-6-hydroxyphenol => S-Adenosyl-homocysteine + H+ + 2-Octaprenyl-6-methoxyphenol in the cytosol. S-adenosyl-L-methionine:3-(all-trans-octaprenyl)benzene-1,2-diol 2-O-methyltransferase (EC 2.1.1.222), no gene assigned. KEGG R04988.
- S-Adenosyl-L-methionine + 2-Octaprenyl-6-methoxy-1,4-benzoquinone => S-Adenosyl-homocysteine + H+ + 2-Octaprenyl-3-methyl-6-methoxy-1,4-benzoquinone in the cytosol. rxn03397_c0 (EC 2.1.1.201), no gene assigned. KEGG R04990.
- NADPH + O2 + H+ + 2-Octaprenyl-3-methyl-6-methoxy-1,4-benzoquinone => H2O + NADP + 2-Octaprenyl-3-methyl-5-hydroxy-6-methoxy-1,4-benzoquinone in the cytosol. 2-Octaprenyl-3-methyl-6-methoxy-1,4-benzoquinone ,NADPH2:oxygen oxidoreductase (EC 1.14.13.-), no gene assigned. KEGG R06146.
- S-Adenosyl-L-methionine + 2-Octaprenyl-3-methyl-5-hydroxy-6-methoxy-1,4-benzoquinone => S-Adenosyl-homocysteine + H+ + Ubiquinone-8 in the cytosol. 3-demethylubiquinone-9 3-o-methyltransferase (EC 2.1.1.64), no gene assigned. KEGG R05614.
- 4-Hydroxybenzoate + Farnesylfarnesylgeraniol => PPi + H+ + 3-Octaprenyl-4-hydroxybenzoate in the cytosol. all-trans-octaprenyl-diphosphate:4-hydroxybenzoate 3-octaprenyltransferase (EC 2.5.1.-, 2.5.1.39), no gene assigned. KEGG R05615.
- H+ + 3-Octaprenyl-4-hydroxybenzoate => CO2 + 2-Octaprenylphenol in the cytosol. 3-octaprenyl-4-hydroxybenzoate carboxy-lyase (EC 4.1.1.-), no gene assigned. KEGG R04986.

Genes: BI88_RS10225, BI88_RS03355, BI88_RS11155, BI88_RS04475, BI88_RS10200, BI88_RS10250, BI88_RS06760, BI88_RS10220